AGORA2 Escherichia coli B171: Starch and sucrose metabolism
Organism: Escherichia coli B171
24 reactions and 34 genes.

- cellobiose + H2O ⇌ 2 beta D-glucose in the cytosol. 1,4-beta-D-Glucan glucohydrolase, reversible (EC 3.2.1.21), encoded by ECB171_RS08085.
- ATP + cellobiose → 6-Phospho-beta-D-glucosyl-(1,4)-D-glucose + ADP + H+ in the cytosol. beta-glucoside kinase, cellobiose kinase, encoded by ECB171_RS23285 or WP_001116548.1.
- ADP alpha-D-glucoside(2-) → ADP + Glycogen + H+ in the cytosol. glycogen synthase (ADPGlc) (EC 2.4.1.21), encoded by ECB171_RS07525.
- Glycogen + phosphate → D-Glucose 1-phosphate in the cytosol. glycogen phosphorylase, encoded by (WP_000081909.1 or ECB171_RS07450) or (ECB171_RS07520 or WP_000993462.1).
- 3-Phospho-D-glyceroyl phosphate + D-Glucose 1-phosphate ⇌ 3-Phospho-D-glycerate + Alpha-D-Glucose 1,6-bisphosphate in the cytosol. 3 phospho D glyceroyl phosphate alpha D glucose 1 phosphate 6 phosphotransferase, encoded by ECB171_RS09815.
- maltopentaose + phosphate ⇌ D-Glucose 1-phosphate + Maltotetraose in the cytosol. Maltodextrin phosphorylase (maltopentaose) (EC 2.4.1.1), encoded by ECB171_RS07450 or WP_000081909.1.
- Maltohexaose + phosphate ⇌ D-Glucose 1-phosphate + maltopentaose in the cytosol. Maltodextrin phosphorylase (maltohexaose) (EC 2.4.1.1), encoded by WP_000081909.1 or ECB171_RS07450.
- maltoheptaose + phosphate ⇌ D-Glucose 1-phosphate + Maltohexaose in the cytosol. Maltodextrin phosphorylase (maltoheptaose) (EC 2.4.1.1), encoded by WP_000081909.1 or ECB171_RS07450.
- Maltose + Maltohexaose → D-glucose + maltoheptaose in the cytosol. Amylomaltase (maltohexaose) (EC 2.4.1.25), encoded by ECB171_RS07445.
- Maltose + phosphate ⇌ beta D-Glucose 1-phosphate + D-glucose in the cytosol. Maltose phosphorylase (EC 2.4.1.8), encoded by ECB171_RS01340 and ECB171_RS01340.
- phosphate + Trehalose ⇌ beta D-Glucose 1-phosphate + D-glucose in the cytosol. alpha,alpha-Trehalose:orthophosphate beta-D-glucosyltransferase (EC 2.4.1.64), encoded by ECB171_RS01340 and ECB171_RS01340.
- 2 Sucrose ⇌ 1F-beta-D-Fructosylsucrose + D-glucose in the cytosol. Sucrose:sucrose 1F-beta-D-fructosyltransferase, encoded by WP_001299049.1 or ECB171_RS14930.
- Maltose + maltopentaose → D-glucose + Maltohexaose in the cytosol. Amylomaltase (maltopentaose) (EC 2.4.1.25), encoded by ECB171_RS07445.
- Maltose + Maltotetraose → D-glucose + maltopentaose in the cytosol. Amylomaltase (maltotetraose) (EC 2.4.1.25), encoded by ECB171_RS07445.
- H2O + Maltose 6-phosphate → D-Glucose 6-phosphate + D-glucose in the cytosol. maltose-6-phosphate hydrolase (EC 3.2.1.122), encoded by ECB171_RS13675.
- D-Glucose 6-phosphate + UDPglucose → H+ + alpha,alpha-Trehalose 6-phosphate + UDP in the cytosol. alpha,alpha-trehalose-phosphate synthase (UDP-forming) (EC 2.4.1.15), encoded by ECB171_RS20265.
- H2O + alpha,alpha-Trehalose 6-phosphate → D-Glucose 6-phosphate + D-glucose in the cytosol. trehalose-6-phosphate hydrolase (EC 3.2.1.93), encoded by ECB171_RS05535.
- H2O + alpha,alpha-Trehalose 6-phosphate → phosphate + Trehalose in the cytosol. trehalose-phosphatase (EC 3.1.3.12), encoded by WP_001295645.1 or ECB171_RS20260.
- Trehalose ⇌ Maltose in the cytosol. maltose trehalose isomerase (EC 5.4.99.16), encoded by ECB171_RS03815 or WP_000073248.1.
- Maltose + maltotriose → D-glucose + Maltotetraose in the cytosol. Amylomaltase (maltotriose) (EC 2.4.1.25), encoded by ECB171_RS07445.
- H2O + Maltose → 2 D-glucose in the cytosol. Alpha-Glucosidase (EC 3.2.1.20), encoded by (WP_000380838.1 or WP_000695479.1) or ECB171_RS17600 or (WP_000648992.1 or ECB171_RS18815).
- Acetyl-CoA + Maltose ⇌ Acetyl-maltose + CoA in the cytosol. maltose O-acetyltransferase (EC 2.3.1.79), encoded by WP_000102564.1 or ECB171_RS18665.
- H2O + Trehalose → 2 D-glucose in the cytosol. Alpha, Alpha-Trehalase (EC 3.2.1.28), encoded by (WP_000841709.1 or WP_000934218.1 or ECB171_RS00575) or ECB171_RS16635 or (ECB171_RS02465 or WP_000945924.1).
- H2O + UDPglucose → D-Glucose 1-phosphate + 2 H+ + UMP in the cytosol. UDPglucose Pyrophosphohydrolase (EC 3.6.1.45, 3.6.1.8, 3.6.1.9), encoded by ECB171_RS18540.

Genes: ECB171_RS07445, ECB171_RS08085, ECB171_RS23285, WP_001116548.1, ECB171_RS09815, WP_000081909.1, ECB171_RS07450, ECB171_RS07520, WP_000993462.1, ECB171_RS07525, WP_000380838.1, WP_000695479.1, ECB171_RS17600, WP_000648992.1, ECB171_RS18815, ECB171_RS13675, WP_000102564.1, ECB171_RS18665, ECB171_RS01340, ECB171_RS03815, WP_000073248.1, WP_001299049.1, ECB171_RS14930, ECB171_RS05535, WP_001295645.1, ECB171_RS20260, ECB171_RS20265, WP_000841709.1, WP_000934218.1, ECB171_RS00575, ECB171_RS16635, ECB171_RS02465, WP_000945924.1, ECB171_RS18540